beta-Alanine metabolism in Ornithobacterium rhinotracheale (strain ATCC 51463 / DSM 15997 / CCUG 23171 / LMG 9086)
Subsystem of Path2Models BMID000000142819, a genome-scale metabolic model of Ornithobacterium rhinotracheale (strain ATCC 51463 / DSM 15997 / CCUG 23171 / LMG 9086). It holds 2 reactions and 2 genes.
The model assigns no subsystems; reactions are grouped by the KEGG pathway of their KEGG reaction, so a group may be only a fragment of its pathway. Arrows are two-way because the pipeline did not curate directions.

- H(+) + diphosphate(3-) + AMP + (R)-pantothenate <=> beta-alanine zwitterion + ATP + (R)-pantoate in the intracellular. (R)-Pantoate:beta-alanine ligase (AMP-forming) (EC 6.3.2.1), encoded by panC [Ornrh_1147].
- H(+) + L-aspartate(1-) <=> CO(2) + beta-alanine zwitterion in the intracellular. L-aspartate 1-carboxy-lyase (beta-alanine-forming) (EC 4.1.1.11, 4.1.1.15), encoded by panD [Ornrh_1148].

Genes: panC, panD